Path2Models BMID000000140420: D-Glutamine and D-glutamate metabolism
Organism: Hirschia baltica (strain ATCC 49814 / DSM 5838 / IFAM 1418)
6 reactions and 20 genes.
The model assigns no subsystems; reactions are grouped by the KEGG pathway of their KEGG reaction, so a group may be only a fragment of its pathway. Arrows are two-way because the pipeline did not curate directions.

1. UDP-N-acetylmuramoyl-L-alanine:D-glutamate ligase(ADP-forming), EC 6.3.2.9
   H(+) + ADP + phosphate + UDP-N-acetylmuramoyl-L-alanyl-D-glutamate(4-) ⇌ UDP-N-acetylmuramoyl-L-alaninate(3-) + ATP + D-glutamate  (intracellular)
   Genes: Hbal_0391 or MetaCyc_GHMV_395_MONOMER

2. glutamate racemase, EC 5.1.1.3
   L-glutamate ⇌ D-glutamate  (intracellular)
   Genes: Hbal_0135 or MetaCyc_GHMV_136_MONOMER

3. UDP-N-acetylmuramate:L-alanine ligase (ADP-forming), EC 6.3.2.8
   H(+) + UDP-N-acetylmuramoyl-L-alaninate(3-) + ADP + phosphate ⇌ ATP + L-alanine zwitterion + UDP-N-acetyl-alpha-D-muramate  (intracellular)
   Genes: Hbal_0394 or MetaCyc_GHMV_398_MONOMER

4. L-Glutamine amidohydrolase, EC 1.4.1.13, 1.4.7.1, 3.5.1.2, 3.5.1.38, 4.3.3.6, 6.3.5.4, 6.3.5.5
   H2O + L-glutamine zwitterion ⇌ NH4(+) + L-glutamate  (intracellular)
   Genes: Hbal_1806 or MetaCyc_GHMV_1122_MONOMER or MetaCyc_GHMV_1130_MONOMER or MetaCyc_GHMV_1509_MONOMER or MetaCyc_GHMV_1623_MONOMER or MetaCyc_GHMV_2075_MONOMER or MetaCyc_GHMV_206_MONOMER or MetaCyc_GHMV_324_MONOMER

5. L-glutamate:NAD+ oxidoreductase (deaminating), EC 1.4.1.2, 1.4.1.3, 1.4.1.4
   H2O + NAD(+) + L-glutamate ⇌ H(+) + NADH(2-) + NH4(+) + 2-oxoglutarate  (intracellular)
   Genes: Hbal_2433 or Hbal_0205 or Hbal_0206 or Hbal_1093 or Hbal_2660 or MetaCyc_GHMV_2477_MONOMER

6. L-Glutamate:NADP+ oxidoreductase (deaminating), EC 1.4.1.13, 1.4.1.2, 1.4.1.3, 1.4.1.4
   H2O + NADP(+) + L-glutamate ⇌ H(+) + NH4(+) + 2-oxoglutarate + NADPH  (intracellular)
   Genes: Hbal_0205 or Hbal_0206 or Hbal_1093 or Hbal_2433 or Hbal_2660 or MetaCyc_GHMV_324_MONOMER

Genes: Hbal_2433, Hbal_0205, Hbal_0206, Hbal_1093, Hbal_2660, MetaCyc_GHMV_2477_MONOMER, Hbal_0394, MetaCyc_GHMV_398_MONOMER, Hbal_0391, MetaCyc_GHMV_395_MONOMER, Hbal_0135, MetaCyc_GHMV_136_MONOMER, Hbal_1806, MetaCyc_GHMV_1122_MONOMER, MetaCyc_GHMV_1130_MONOMER, MetaCyc_GHMV_1509_MONOMER, MetaCyc_GHMV_1623_MONOMER, MetaCyc_GHMV_2075_MONOMER, MetaCyc_GHMV_206_MONOMER, MetaCyc_GHMV_324_MONOMER